A KEGG organism pathway
Organism: Actinomyces respiraculi (Prokaryotes > Bacteria > Actinomycetota > Actinomyces)
Genes are placed on KEGG's reference pathway by orthology. The organism may not use every step.

## Reactions
  Hydrogen sulfide => L-Cysteine. O-Acetyl-L-serine + Hydrogen sulfide <=> L-Cysteine + Acetate (R00897, EC 2.5.1.47). Catalysed by cysteine synthase: cysK (ID810_04330).

This pathway is Sulfur cycle - Actinomyces respiraculi.
KEGG pathway arep01320
Class: Pathway map

Sulfur is one of the six most common chemical elements CHNOPS that constitute living organisms. This map shows a biogeochemical cycle of sulfur compounds and how different microorganisms are responsible for chemical transformations under different environments including atmospheric, hydrospheric and lithospheric environments. Details of chemical reactions and responsible enzymes are shown in map00920 for Sulfur metabolism. Here chemical transformations are represented by KEGG modules, including sulfur reduction from elemental sulfur to hydrogen sulfide by sulfur-reducing bacteria and archaea, sulfide oxidation from hydrogen sulfide to elemental sulfur by sulfur-oxidizing phototrophs, sulfur oxidataion from thiosulfate to sulfate by sulfur-oxidizing chemotrophs, dissimilatory sulfate reduction by sulfate-reducing bacteria and archaea, and assimilatory sulfate reduction by both prokaryotes and eukaryotes excluding animals.

## Modules complete in this genome
  Cysteine biosynthesis, serine => cysteine (M00021)
